A KEGG organism pathway
Organism: Pochonia chlamydosporia (Eukaryotes > Fungi > Ascomycetes > Sordariomycetes)
Projected from a reference pathway through KEGG orthologs, so not all of it need apply to this organism.
Only part of this genome's gene assignments is listed here. (part 1 of 3)

Reaction sequence 1:
Step 1: Pyruvate <=> (S)-2-Acetolactate. (S)-2-Acetolactate + CO2 <=> 2 Pyruvate (R00226, EC 2.2.1.6). Catalysed by acetolactate synthase I/II/III large subunit: VFPPC_05426, VFPPC_09944; acetolactate synthase I/III small subunit: VFPPC_12894.
Step 2: (S)-2-Acetolactate <=> 3-Hydroxy-3-methyl-2-oxobutanoic acid (R05071, EC 1.1.1.86). Catalysed by ketol-acid reductoisomerase: VFPPC_07402.
Step 3: 3-Hydroxy-3-methyl-2-oxobutanoic acid <=> (R)-2,3-Dihydroxy-3-methylbutanoate. (R)-2,3-Dihydroxy-3-methylbutanoate + NADP+ <=> 3-Hydroxy-3-methyl-2-oxobutanoic acid + NADPH + H+ (R04440, EC 1.1.1.86). Catalysed by ketol-acid reductoisomerase: VFPPC_07402.
  Alternative to steps 2-3: (S)-2-Acetolactate => (R)-2,3-Dihydroxy-3-methylbutanoate. (R)-2,3-Dihydroxy-3-methylbutanoate + NADP+ <=> (S)-2-Acetolactate + NADPH + H+ (R04439, EC 1.1.1.86). Catalysed by ketol-acid reductoisomerase: VFPPC_07402.
Step 4: (R)-2,3-Dihydroxy-3-methylbutanoate <=> 3-Methyl-2-oxobutanoic acid. (R)-2,3-Dihydroxy-3-methylbutanoate <=> 3-Methyl-2-oxobutanoic acid + H2O (R04441, EC 4.2.1.9). Catalysed by dihydroxy-acid dehydratase: VFPPC_01207, VFPPC_07870.
Step 5: 3-Methyl-2-oxobutanoic acid <=> L-Valine. L-Valine + 2-Oxoglutarate <=> 3-Methyl-2-oxobutanoic acid + L-Glutamate (R01214, EC 2.6.1.42). Catalysed by branched-chain amino acid aminotransferase: VFPPC_00078, VFPPC_01593, VFPPC_03820, VFPPC_07495, VFPPC_09280.
Step 6: New starting compound: 2-Oxobutanoate <=> (S)-2-Aceto-2-hydroxybutanoate. Pyruvate + 2-Oxobutanoate <=> (S)-2-Aceto-2-hydroxybutanoate + CO2 (R08648, EC 2.2.1.6). Catalysed by acetolactate synthase I/II/III large subunit: VFPPC_05426, VFPPC_09944; acetolactate synthase I/III small subunit: VFPPC_12894.
Step 7: (S)-2-Aceto-2-hydroxybutanoate <=> (R)-3-Hydroxy-3-methyl-2-oxopentanoate (R05069, EC 1.1.1.86). Catalysed by ketol-acid reductoisomerase: VFPPC_07402.
Step 8: (R)-3-Hydroxy-3-methyl-2-oxopentanoate <=> (R)-2,3-Dihydroxy-3-methylpentanoate. (R)-2,3-Dihydroxy-3-methylpentanoate + NADP+ <=> (R)-3-Hydroxy-3-methyl-2-oxopentanoate + NADPH + H+ (R05068, EC 1.1.1.86). Catalysed by ketol-acid reductoisomerase: VFPPC_07402.
Step 9: (R)-2,3-Dihydroxy-3-methylpentanoate <=> (S)-3-Methyl-2-oxopentanoic acid. (R)-2,3-Dihydroxy-3-methylpentanoate <=> (S)-3-Methyl-2-oxopentanoic acid + H2O (R05070, EC 4.2.1.9). Catalysed by dihydroxy-acid dehydratase: VFPPC_01207, VFPPC_07870.
Step 10: (S)-3-Methyl-2-oxopentanoic acid <=> L-Isoleucine. L-Isoleucine + 2-Oxoglutarate <=> (S)-3-Methyl-2-oxopentanoic acid + L-Glutamate (R02199, EC 2.6.1.42). Catalysed by branched-chain amino acid aminotransferase: VFPPC_00078, VFPPC_01593, VFPPC_03820, VFPPC_07495, VFPPC_09280.

Reaction sequence 2:
Step 1: 5-Phospho-alpha-D-ribose 1-diphosphate <=> 1-(5-Phospho-D-ribosyl)-ATP. 1-(5-Phospho-D-ribosyl)-ATP + Diphosphate <=> ATP + 5-Phospho-alpha-D-ribose 1-diphosphate (R01071, EC 2.4.2.17). Catalysed by ATP phosphoribosyltransferase: VFPPC_05452.
Step 2: 1-(5-Phospho-D-ribosyl)-ATP <=> Phosphoribosyl-AMP. 1-(5-Phospho-D-ribosyl)-ATP + H2O <=> Phosphoribosyl-AMP + Diphosphate (R04035, EC 3.6.1.31). Catalysed by phosphoribosyl-ATP pyrophosphohydrolase / phosphoribosyl-AMP cyclohydrolase / histidinol dehydrogenase: VFPPC_08417.
Step 3: Phosphoribosyl-AMP <=> 5-(5-Phospho-D-ribosylaminoformimino)-1-(5-phosphoribosyl)-imidazole-4-carboxamide. Phosphoribosyl-AMP + H2O <=> 5-(5-Phospho-D-ribosylaminoformimino)-1-(5-phosphoribosyl)-imidazole-4-carboxamide (R04037, EC 3.5.4.19). Catalysed by phosphoribosyl-ATP pyrophosphohydrolase / phosphoribosyl-AMP cyclohydrolase / histidinol dehydrogenase: VFPPC_08417.
Step 4: 5-(5-Phospho-D-ribosylaminoformimino)-1-(5-phosphoribosyl)-imidazole-4-carboxamide <=> N-(5'-Phospho-D-1'-ribulosylformimino)-5-amino-1-(5''-phospho-D-ribosyl)-4-imidazolecarboxamide (R04640, EC 5.3.1.16). Catalysed by phosphoribosylformimino-5-aminoimidazole carboxamide ribotide isomerase: VFPPC_02771.
Step 5: N-(5'-Phospho-D-1'-ribulosylformimino)-5-amino-1-(5''-phospho-D-ribosyl)-4-imidazolecarboxamide <=> D-erythro-1-(Imidazol-4-yl)glycerol 3-phosphate. N-(5'-Phospho-D-1'-ribulosylformimino)-5-amino-1-(5''-phospho-D-ribosyl)-4-imidazolecarboxamide + L-Glutamine <=> D-erythro-1-(Imidazol-4-yl)glycerol 3-phosphate + 1-(5'-Phosphoribosyl)-5-amino-4-imidazolecarboxamide + L-Glutamate (R04558, EC 4.3.2.10). Catalysed by imidazole glycerol-phosphate synthase: VFPPC_09573.
Step 6: D-erythro-1-(Imidazol-4-yl)glycerol 3-phosphate <=> 3-(Imidazol-4-yl)-2-oxopropyl phosphate. D-erythro-1-(Imidazol-4-yl)glycerol 3-phosphate <=> 3-(Imidazol-4-yl)-2-oxopropyl phosphate + H2O (R03457, EC 4.2.1.19). Catalysed by imidazoleglycerol-phosphate dehydratase: VFPPC_06018.
Step 7: 3-(Imidazol-4-yl)-2-oxopropyl phosphate <=> L-Histidinol phosphate. L-Histidinol phosphate + 2-Oxoglutarate <=> 3-(Imidazol-4-yl)-2-oxopropyl phosphate + L-Glutamate (R03243, EC 2.6.1.9). Catalysed by histidinol-phosphate aminotransferase: VFPPC_09026, VFPPC_10348.
Step 8: L-Histidinol phosphate <=> L-Histidinol. L-Histidinol phosphate + H2O <=> L-Histidinol + Orthophosphate (R03013, EC 3.1.3.15). Catalysed by histidinol-phosphatase (PHP family): VFPPC_07661.
Step 9: L-Histidinol <=> L-Histidinal. L-Histidinol + NAD+ <=> L-Histidinal + NADH + H+ (R03012, EC 1.1.1.23). Catalysed by phosphoribosyl-ATP pyrophosphohydrolase / phosphoribosyl-AMP cyclohydrolase / histidinol dehydrogenase: VFPPC_08417.
Step 10: L-Histidinal <=> L-Histidine. L-Histidinal + H2O + NAD+ <=> L-Histidine + NADH + H+ (R01163, EC 1.1.1.23). Catalysed by phosphoribosyl-ATP pyrophosphohydrolase / phosphoribosyl-AMP cyclohydrolase / histidinol dehydrogenase: VFPPC_08417.

Reaction sequence 3:
Step 1: Glycine <=> 5-Aminolevulinate. Succinyl-CoA + Glycine <=> 5-Aminolevulinate + CoA + CO2 (R00830, EC 2.3.1.37). Catalysed by 5-aminolevulinate synthase: VFPPC_15558.
Step 2: 5-Aminolevulinate <=> Porphobilinogen. 2 5-Aminolevulinate <=> Porphobilinogen + 2 H2O (R00036, EC 4.2.1.24). Catalysed by porphobilinogen synthase: VFPPC_07323.
Step 3: Porphobilinogen <=> Hydroxymethylbilane. 4 Porphobilinogen + H2O <=> Hydroxymethylbilane + 4 Ammonia (R00084, EC 2.5.1.61). Catalysed by hydroxymethylbilane synthase: VFPPC_06727, VFPPC_14058.
Step 4: Hydroxymethylbilane <=> Uroporphyrinogen III. Hydroxymethylbilane <=> Uroporphyrinogen III + H2O (R03165, EC 4.2.1.75). Catalysed by uroporphyrinogen-III synthase: VFPPC_08167.
Step 5: Uroporphyrinogen III <=> Coproporphyrinogen III. Uroporphyrinogen III <=> Coproporphyrinogen III + 4 CO2 (R03197, EC 4.1.1.37). Catalysed by uroporphyrinogen decarboxylase: VFPPC_05481.
Step 6: Coproporphyrinogen III <=> Protoporphyrinogen IX. Coproporphyrinogen III + Oxygen <=> Protoporphyrinogen IX + 2 CO2 + 2 H2O (R03220, EC 1.3.3.3). Catalysed by coproporphyrinogen III oxidase: VFPPC_01092.
Step 7: Protoporphyrinogen IX <=> Protoporphyrin. Protoporphyrinogen IX + 3 Oxygen <=> Protoporphyrin + 3 Hydrogen peroxide (R03222, EC 1.3.3.4). Catalysed by protoporphyrinogen/coproporphyrinogen III oxidase: VFPPC_05563.
Step 8: Protoporphyrin <=> Heme. Protoporphyrin + Fe2+ <=> Heme + 2 H+ (R00310, EC 4.98.1.1). Catalysed by protoporphyrin/coproporphyrin ferrochelatase: VFPPC_03582.

Reaction sequence 4:
Step 1: Phosphoenolpyruvate + D-Erythrose 4-phosphate <=> 2-Dehydro-3-deoxy-D-arabino-heptonate 7-phosphate. Phosphoenolpyruvate + D-Erythrose 4-phosphate + H2O <=> 2-Dehydro-3-deoxy-D-arabino-heptonate 7-phosphate + Orthophosphate (R01826, EC 2.5.1.54). Catalysed by 3-deoxy-7-phosphoheptulonate synthase: VFPPC_12769, VFPPC_13006, VFPPC_13051.
Step 2: 2-Dehydro-3-deoxy-D-arabino-heptonate 7-phosphate <=> 3-Dehydroquinate. 2-Dehydro-3-deoxy-D-arabino-heptonate 7-phosphate <=> 3-Dehydroquinate + Orthophosphate (R03083, EC 4.2.3.4). Catalysed by pentafunctional AROM polypeptide: VFPPC_03508.
Step 3: 3-Dehydroquinate <=> 3-Dehydroshikimate. 3-Dehydroquinate <=> 3-Dehydroshikimate + H2O (R03084, EC 4.2.1.10). Catalysed by 3-dehydroquinate dehydratase I: VFPPC_14237; 3-dehydroquinate dehydratase II: VFPPC_03824; pentafunctional AROM polypeptide: VFPPC_03508.
Step 4: 3-Dehydroshikimate <=> Shikimate. Shikimate + NADP+ <=> 3-Dehydroshikimate + NADPH + H+ (R02413, EC 1.1.1.25). Catalysed by pentafunctional AROM polypeptide: VFPPC_03508.
Step 5: Shikimate <=> Shikimate 3-phosphate. ATP + Shikimate <=> ADP + Shikimate 3-phosphate (R02412, EC 2.7.1.71). Catalysed by pentafunctional AROM polypeptide: VFPPC_03508.
Step 6: Shikimate 3-phosphate <=> 5-O-(1-Carboxyvinyl)-3-phosphoshikimate. Phosphoenolpyruvate + Shikimate 3-phosphate <=> Orthophosphate + 5-O-(1-Carboxyvinyl)-3-phosphoshikimate (R03460, EC 2.5.1.19). Catalysed by pentafunctional AROM polypeptide: VFPPC_03508.
Step 7: 5-O-(1-Carboxyvinyl)-3-phosphoshikimate <=> Chorismate. 5-O-(1-Carboxyvinyl)-3-phosphoshikimate <=> Chorismate + Orthophosphate (R01714, EC 4.2.3.5). Catalysed by chorismate synthase: VFPPC_02335.

Reaction sequence 5:
Step 1: Acetyl-CoA <=> Acetoacetyl-CoA. 2 Acetyl-CoA <=> CoA + Acetoacetyl-CoA (R00238, EC 2.3.1.16, 2.3.1.9). Catalysed by acetyl-CoA C-acetyltransferase: VFPPC_05244, VFPPC_06218, VFPPC_09682, VFPPC_11635; acetyl-CoA acyltransferase 1: VFPPC_01285, VFPPC_01585, VFPPC_03174.
Step 2: Acetoacetyl-CoA + Acetyl-CoA <=> (S)-3-Hydroxy-3-methylglutaryl-CoA. (S)-3-Hydroxy-3-methylglutaryl-CoA + CoA <=> Acetyl-CoA + H2O + Acetoacetyl-CoA (R01978, EC 2.3.3.10). Catalysed by hydroxymethylglutaryl-CoA synthase: VFPPC_03631, VFPPC_15418.
Step 3: (S)-3-Hydroxy-3-methylglutaryl-CoA <=> (R)-Mevalonate. (R)-Mevalonate + CoA + 2 NADP+ <=> (S)-3-Hydroxy-3-methylglutaryl-CoA + 2 NADPH + 2 H+ (R02082, EC 1.1.1.34). Catalysed by hydroxymethylglutaryl-CoA reductase (NADPH): VFPPC_08796.
Step 4: (R)-Mevalonate <=> (R)-5-Phosphomevalonate. ATP + (R)-Mevalonate <=> ADP + (R)-5-Phosphomevalonate (R02245, EC 2.7.1.36). Catalysed by mevalonate kinase: VFPPC_09849, VFPPC_17928.
Step 5: (R)-5-Phosphomevalonate <=> (R)-5-Diphosphomevalonate. ATP + (R)-5-Phosphomevalonate <=> ADP + (R)-5-Diphosphomevalonate (R03245, EC 2.7.4.2). Catalysed by phosphomevalonate kinase: VFPPC_05235.
Step 6: (R)-5-Diphosphomevalonate <=> Isopentenyl diphosphate. ATP + (R)-5-Diphosphomevalonate <=> ADP + Orthophosphate + Isopentenyl diphosphate + CO2 (R01121, EC 4.1.1.33). Catalysed by diphosphomevalonate decarboxylase: VFPPC_13446.
Step 7: Isopentenyl diphosphate <=> Dimethylallyl diphosphate (R01123, EC 5.3.3.2). Catalysed by isopentenyl-diphosphate Delta-isomerase: VFPPC_05215.

Reaction sequence 6:
Step 1: Chorismate <=> Anthranilate. Chorismate + Ammonia <=> Anthranilate + Pyruvate + H2O (R00985, EC 4.1.3.27). Catalysed by anthranilate synthase component I: VFPPC_00783; anthranilate synthase / indole-3-glycerol phosphate synthase / phosphoribosylanthranilate isomerase: VFPPC_04375. Alternatively: Chorismate + L-Glutamine <=> Anthranilate + Pyruvate + L-Glutamate (R00986, EC 4.1.3.27). Catalysed by anthranilate synthase component I: VFPPC_00783; anthranilate synthase / indole-3-glycerol phosphate synthase / phosphoribosylanthranilate isomerase: VFPPC_04375.
Step 2: Anthranilate <=> N-(5-Phospho-D-ribosyl)anthranilate. N-(5-Phospho-D-ribosyl)anthranilate + Diphosphate <=> Anthranilate + 5-Phospho-alpha-D-ribose 1-diphosphate (R01073, EC 2.4.2.18). Catalysed by anthranilate phosphoribosyltransferase: VFPPC_00485.
Step 3: N-(5-Phospho-D-ribosyl)anthranilate <=> 1-(2-Carboxyphenylamino)-1-deoxy-D-ribulose 5-phosphate (R03509, EC 5.3.1.24). Catalysed by anthranilate synthase / indole-3-glycerol phosphate synthase / phosphoribosylanthranilate isomerase: VFPPC_04375.
Step 4: 1-(2-Carboxyphenylamino)-1-deoxy-D-ribulose 5-phosphate <=> Indoleglycerol phosphate. 1-(2-Carboxyphenylamino)-1-deoxy-D-ribulose 5-phosphate <=> Indoleglycerol phosphate + CO2 + H2O (R03508, EC 4.1.1.48). Catalysed by anthranilate synthase / indole-3-glycerol phosphate synthase / phosphoribosylanthranilate isomerase: VFPPC_04375.
Step 5: Indoleglycerol phosphate <=> L-Tryptophan. L-Serine + Indoleglycerol phosphate <=> L-Tryptophan + D-Glyceraldehyde 3-phosphate + H2O (R02722, EC 4.2.1.20). Catalysed by tryptophan synthase: VFPPC_01089.

Reaction sequence 7:
Step 1: Acetyl-CoA + Oxaloacetate <=> Citrate. Citrate + CoA <=> Acetyl-CoA + H2O + Oxaloacetate (R00351, EC 2.3.3.1, 2.3.3.5). Catalysed by citrate synthase: VFPPC_06359, VFPPC_16680; 2-methylcitrate synthase: VFPPC_09973.
Step 2: Citrate <=> cis-Aconitate. Citrate <=> cis-Aconitate + H2O (R01325, EC 4.2.1.3). Catalysed by aconitate hydratase: VFPPC_08210.
Step 3: cis-Aconitate <=> Isocitrate. Isocitrate <=> cis-Aconitate + H2O (R01900, EC 4.2.1.3). Catalysed by aconitate hydratase: VFPPC_08210.
Step 4: Isocitrate <=> Glyoxylate. Isocitrate <=> Succinate + Glyoxylate (R00479, EC 4.1.3.1). Catalysed by isocitrate/methylisocitrate lyase: VFPPC_00191, VFPPC_09975.
Step 5: Acetyl-CoA + Glyoxylate <=> (S)-Malate. (S)-Malate + CoA <=> Acetyl-CoA + H2O + Glyoxylate (R00472, EC 2.3.3.9). Catalysed by malate synthase: VFPPC_15834.
Step 6: (S)-Malate <=> Oxaloacetate. (S)-Malate + NAD+ <=> Oxaloacetate + NADH + H+ (R00342, EC 1.1.1.37). Catalysed by malate dehydrogenase: VFPPC_03200, VFPPC_07063.

Reaction sequence 8:
Step 1: L-Aspartate <=> 4-Phospho-L-aspartate. ATP + L-Aspartate <=> ADP + 4-Phospho-L-aspartate (R00480, EC 2.7.2.4). Catalysed by aspartate kinase: VFPPC_09812.
Step 2: 4-Phospho-L-aspartate <=> L-Aspartate 4-semialdehyde. L-Aspartate 4-semialdehyde + Orthophosphate + NADP+ <=> 4-Phospho-L-aspartate + NADPH + H+ (R02291, EC 1.2.1.11). Catalysed by aspartate-semialdehyde dehydrogenase: VFPPC_04712.
Step 3: L-Aspartate 4-semialdehyde <=> L-Homoserine. L-Homoserine + NAD+ <=> L-Aspartate 4-semialdehyde + NADH + H+ (R01773, EC 1.1.1.3). Catalysed by homoserine dehydrogenase: VFPPC_01642. Alternatively: L-Homoserine + NADP+ <=> L-Aspartate 4-semialdehyde + NADPH + H+ (R01775, EC 1.1.1.3). Catalysed by homoserine dehydrogenase: VFPPC_01642.
Step 4: L-Homoserine <=> O-Phospho-L-homoserine. ATP + L-Homoserine <=> ADP + O-Phospho-L-homoserine (R01771, EC 2.7.1.39). Catalysed by homoserine kinase: VFPPC_09464.
Step 5: O-Phospho-L-homoserine <=> L-Threonine. O-Phospho-L-homoserine + H2O <=> L-Threonine + Orthophosphate (R01466, EC 4.2.3.1). Catalysed by threonine synthase: VFPPC_12966.

Reaction sequence 9:
Step 1: 3-Methyl-2-oxobutanoic acid + Acetyl-CoA <=> alpha-Isopropylmalate. alpha-Isopropylmalate + CoA <=> Acetyl-CoA + 3-Methyl-2-oxobutanoic acid + H2O (R01213, EC 2.3.3.13). Catalysed by 2-isopropylmalate synthase: VFPPC_11433, VFPPC_17805.
Step 2: alpha-Isopropylmalate <=> (2R,3S)-3-Isopropylmalate. alpha-Isopropylmalate <=> 2-Isopropylmaleate + H2O (R03968, EC 4.2.1.33). Catalysed by 3-isopropylmalate dehydratase: VFPPC_03922. Then: (2R,3S)-3-Isopropylmalate <=> 2-Isopropylmaleate + H2O (R04001, EC 4.2.1.33). Catalysed by 3-isopropylmalate dehydratase: VFPPC_03922.
Step 3: (2R,3S)-3-Isopropylmalate => 4-Methyl-2-oxopentanoate. (2R,3S)-3-Isopropylmalate + NAD+ <=> (2S)-2-Isopropyl-3-oxosuccinate + NADH + H+ (R04426, EC 1.1.1.85). Catalysed by 3-isopropylmalate dehydrogenase: VFPPC_02609, VFPPC_04831. Then: 4-Methyl-2-oxopentanoate + CO2 <=> (2S)-2-Isopropyl-3-oxosuccinate (R01652). Non-enzymatic.

Reaction sequence 10:
Step 1: Chorismate <=> Prephenate (R01715, EC 5.4.99.5). Catalysed by chorismate mutase: VFPPC_03855.
Step 2: Prephenate <=> Phenylpyruvate. Prephenate <=> Phenylpyruvate + H2O + CO2 (R01373, EC 4.2.1.51). Catalysed by prephenate dehydratase: VFPPC_04416.
Step 3: Phenylpyruvate <=> L-Phenylalanine. L-Phenylalanine + 2-Oxoglutarate <=> Phenylpyruvate + L-Glutamate (R00694, EC 2.6.1.1, 2.6.1.5, 2.6.1.57, 2.6.1.9). Catalysed by histidinol-phosphate aminotransferase: VFPPC_09026, VFPPC_10348; aromatic amino acid aminotransferase I / 2-aminoadipate transaminase: VFPPC_16183; aspartate aminotransferase, cytoplasmic: VFPPC_05231; aspartate aminotransferase, mitochondrial: VFPPC_01086; bifunctional aspartate aminotransferase and glutamate/aspartate-prephenate aminotransferase: VFPPC_10485.

Reaction sequence 11:
Step 1: Dimethylallyl diphosphate + Isopentenyl diphosphate <=> Geranyl diphosphate. Dimethylallyl diphosphate + Isopentenyl diphosphate <=> Diphosphate + Geranyl diphosphate (R01658, EC 2.5.1.1). Catalysed by farnesyl diphosphate synthase: VFPPC_05904, VFPPC_10232; geranylgeranyl diphosphate synthase, type III: VFPPC_02216, VFPPC_09603.
Step 2: Geranyl diphosphate + Isopentenyl diphosphate <=> trans,trans-Farnesyl diphosphate. Geranyl diphosphate + Isopentenyl diphosphate <=> Diphosphate + trans,trans-Farnesyl diphosphate (R02003, EC 2.5.1.10). Catalysed by farnesyl diphosphate synthase: VFPPC_05904, VFPPC_10232; geranylgeranyl diphosphate synthase, type III: VFPPC_02216, VFPPC_09603.
Step 3: trans,trans-Farnesyl diphosphate + Isopentenyl diphosphate <=> Geranylgeranyl diphosphate. trans,trans-Farnesyl diphosphate + Isopentenyl diphosphate <=> Diphosphate + Geranylgeranyl diphosphate (R02061, EC 2.5.1.29). Catalysed by geranylgeranyl diphosphate synthase, type III: VFPPC_02216, VFPPC_09603.

Reaction sequence 12 (genes listed for only part of it):
Step 1: trans,trans-Farnesyl diphosphate <=> Presqualene diphosphate. 2 trans,trans-Farnesyl diphosphate <=> Diphosphate + Presqualene diphosphate (R00702, EC 2.5.1.21). Catalysed by farnesyl-diphosphate farnesyltransferase: VFPPC_06969, VFPPC_11109.
Step 2: Presqualene diphosphate <=> Squalene. Presqualene diphosphate + NADPH + H+ <=> Diphosphate + Squalene + NADP+ (R02872, EC 2.5.1.21). Catalysed by farnesyl-diphosphate farnesyltransferase: VFPPC_06969, VFPPC_11109.
Step 3: Squalene <=> (S)-2,3-Epoxysqualene. Squalene + Oxygen + [Reduced NADPH---hemoprotein reductase] <=> (S)-2,3-Epoxysqualene + [Oxidized NADPH---hemoprotein reductase] + H2O (R02874, EC 1.14.14.17). Catalysed by squalene monooxygenase: VFPPC_05078.
Step 4: (S)-2,3-Epoxysqualene <=> Lanosterol (R03199, EC 5.4.99.7). Catalysed by lanosterol synthase: VFPPC_03863, VFPPC_14013.
Step 5: Lanosterol <=> 4,4-Dimethyl-5alpha-cholesta-8,14,24-trien-3beta-ol. Lanosterol + 3 [Reduced NADPH---hemoprotein reductase] + 3 Oxygen <=> 4,4-Dimethyl-5alpha-cholesta-8,14,24-trien-3beta-ol + Formate + 3 [Oxidized NADPH---hemoprotein reductase] + 4 H2O (R05640, EC 1.14.14.154). Catalysed by sterol 14alpha-demethylase: VFPPC_00539, VFPPC_17614.
Step 6: 4,4-Dimethyl-5alpha-cholesta-8,14,24-trien-3beta-ol <=> 14-Demethyllanosterol. 14-Demethyllanosterol + NADP+ <=> 4,4-Dimethyl-5alpha-cholesta-8,14,24-trien-3beta-ol + NADPH + H+ (R05639, EC 1.3.1.70). Catalysed by Delta14-sterol reductase: VFPPC_02207, VFPPC_05414.
Step 7: 14-Demethyllanosterol <=> 4alpha-Methylzymosterol-4-carboxylate. 14-Demethyllanosterol + 6 Ferrocytochrome b5 + 3 Oxygen + 6 H+ <=> 4alpha-Methylzymosterol-4-carboxylate + 6 Ferricytochrome b5 + 4 H2O (R07509, EC 1.14.18.9). Catalysed by methylsterol monooxygenase: VFPPC_09042.
Step 8: 4alpha-Methylzymosterol-4-carboxylate <=> 3-Keto-4-methylzymosterol. 4alpha-Methylzymosterol-4-carboxylate + NADP+ <=> 3-Keto-4-methylzymosterol + NADPH + H+ + CO2 (R07494, EC 1.1.1.170). Catalysed by sterol-4alpha-carboxylate 3-dehydrogenase (decarboxylating): VFPPC_06503, VFPPC_06563, VFPPC_09158.
Step 9: 3-Keto-4-methylzymosterol <=> 4alpha-Methylzymosterol. 3-Keto-4-methylzymosterol + NADPH + H+ <=> 4alpha-Methylzymosterol + NADP+ (R07495, EC 1.1.1.270). Catalysed by 3-keto steroid reductase: VFPPC_01571.
Step 10: 4alpha-Methylzymosterol <=> 4alpha-Carboxy-5alpha-cholesta-8,24-dien-3beta-ol. 4alpha-Methylzymosterol + 6 Ferrocytochrome b5 + 3 Oxygen + 6 H+ <=> 4alpha-Carboxy-5alpha-cholesta-8,24-dien-3beta-ol + 6 Ferricytochrome b5 + 4 H2O (R12403, EC 1.14.18.9). Catalysed by methylsterol monooxygenase: VFPPC_09042.
Step 11: 4alpha-Carboxy-5alpha-cholesta-8,24-dien-3beta-ol <=> Zymosterone. 4alpha-Carboxy-5alpha-cholesta-8,24-dien-3beta-ol + NADP+ <=> Zymosterone + NADPH + H+ + CO2 (R12404, EC 1.1.1.170). Catalysed by sterol-4alpha-carboxylate 3-dehydrogenase (decarboxylating): VFPPC_06503, VFPPC_06563, VFPPC_09158.
Step 12: Zymosterone <=> Zymosterol. Zymosterone + NADPH + H+ <=> Zymosterol + NADP+ (R12405, EC 1.1.1.270). Catalysed by 3-keto steroid reductase: VFPPC_01571.
Step 13: Zymosterol <=> Fecosterol. S-Adenosyl-L-methionine + Zymosterol <=> S-Adenosyl-L-homocysteine + Fecosterol (R04427, EC 2.1.1.41). Catalysed by sterol 24-C-methyltransferase: VFPPC_07182, VFPPC_10999.
Step 14: Fecosterol => Episterol. Reaction R07497.
Step 15: Episterol <=> 5-Dehydroepisterol. Episterol + 2 Ferrocytochrome b5 + Oxygen + 2 H+ <=> 5-Dehydroepisterol + 2 Ferricytochrome b5 + 2 H2O (R07491, EC 1.14.19.20). Catalysed by Delta7-sterol 5-desaturase: VFPPC_07065, VFPPC_18773.
Step 16: 5-Dehydroepisterol <=> Ergosta-5,7,22,24(28)-tetraen-3beta-ol. 5-Dehydroepisterol + NADPH + H+ + Oxygen <=> Ergosta-5,7,22,24(28)-tetraen-3beta-ol + NADP+ + 2 H2O (R07506, EC 1.14.19.41). Catalysed by sterol 22-desaturase: VFPPC_03546.
Step 17: Ergosta-5,7,22,24(28)-tetraen-3beta-ol <=> Ergosterol. Ergosterol + NADP+ <=> Ergosta-5,7,22,24(28)-tetraen-3beta-ol + NADPH + H+ (R05641, EC 1.3.1.71). Catalysed by Delta24(24(1))-sterol reductase: VFPPC_03148, VFPPC_04032.
Step 18: Ergosterol => Vitamin D2. Ergosterol + hn <=> Vitamin D2 (R03677). Non-enzymatic.

Reaction sequence 13 (genes listed for only part of it):
Step 1: L-Glutamate <=> L-Glutamyl-tRNA(Glu). tRNA(Glu) + L-Glutamate + ATP <=> L-Glutamyl-tRNA(Glu) + Diphosphate + AMP (R05578, EC 6.1.1.17). Catalysed by glutamyl-tRNA synthetase: VFPPC_08229, VFPPC_13976.
Step 2: L-Glutamyl-tRNA(Glu) <=> (S)-4-Amino-5-oxopentanoate. Reaction R04109.
Step 3: (S)-4-Amino-5-oxopentanoate <=> 5-Aminolevulinate. 5-Aminolevulinate <=> (S)-4-Amino-5-oxopentanoate (R02272, EC 5.4.3.8). Catalysed by glutamate-1-semialdehyde 2,1-aminomutase: VFPPC_00724.
Step 4: 5-Aminolevulinate <=> Porphobilinogen. Reaction R00036 (VFPPC_07323), as in step 2 of reaction sequence 3.
Step 5: Porphobilinogen <=> Hydroxymethylbilane. Reaction R00084 (VFPPC_06727, VFPPC_14058), as in step 3 of reaction sequence 3.
Step 6: Hydroxymethylbilane <=> Uroporphyrinogen III. Reaction R03165 (VFPPC_08167), as in step 4 of reaction sequence 3.
Step 7: Uroporphyrinogen III <=> Coproporphyrinogen III. Reaction R03197 (VFPPC_05481), as in step 5 of reaction sequence 3.
Step 8: Coproporphyrinogen III <=> Protoporphyrinogen IX. Reaction R03220 (VFPPC_01092), as in step 6 of reaction sequence 3.
Step 9: Protoporphyrinogen IX <=> Protoporphyrin. Reaction R03222 (VFPPC_05563), as in step 7 of reaction sequence 3.
Step 10: Protoporphyrin <=> Heme. Reaction R00310 (VFPPC_03582), as in step 8 of reaction sequence 3.

Reaction sequence 14 (genes listed for only part of it):
Step 1: D-Ribulose 1,5-bisphosphate <=> 2-Phosphoglycolate + 3-Phospho-D-glycerate. Reaction R03140.
Step 2: 2-Phosphoglycolate <=> Glycolate. Reaction R01334.
Step 3: Glycolate + Oxygen <=> Glyoxylate + Hydrogen peroxide. Reaction R00475.
Step 4: Hydrogen peroxide <=> Oxygen. 2 Hydrogen peroxide <=> Oxygen + 2 H2O (R00009, EC 1.11.1.6). Catalysed by catalase: VFPPC_02793, VFPPC_02922, VFPPC_03196, VFPPC_03636, VFPPC_09308, VFPPC_09651.
Step 5: From the product of step 3: Glyoxylate + L-Glutamate <=> 2-Oxoglutarate + Glycine. Glycine + 2-Oxoglutarate <=> Glyoxylate + L-Glutamate (R00372, EC 2.6.1.44). Catalysed by alanine-glyoxylate transaminase / serine-glyoxylate transaminase / serine-pyruvate transaminase: VFPPC_12954.
  Alternative to step 5: Glyoxylate => Glycine. L-Alanine + Glyoxylate <=> Pyruvate + Glycine (R00369, EC 2.6.1.44). Catalysed by alanine-glyoxylate transaminase / serine-glyoxylate transaminase / serine-pyruvate transaminase: VFPPC_12954.
Step 6: Glycine <=> L-Serine. 5,10-Methylenetetrahydrofolate + Glycine + H2O <=> Tetrahydrofolate + L-Serine (R00945, EC 2.1.2.1). Catalysed by glycine hydroxymethyltransferase: VFPPC_07465, VFPPC_16041.
Step 7: L-Serine + Glyoxylate <=> Hydroxypyruvate + Glycine (R00588, EC 2.6.1.45). Catalysed by alanine-glyoxylate transaminase / serine-glyoxylate transaminase / serine-pyruvate transaminase: VFPPC_12954.
Step 8: Hydroxypyruvate <=> D-Glycerate. D-Glycerate + NAD+ <=> Hydroxypyruvate + NADH + H+ (R01388, EC 1.1.1.26). Catalysed by glyoxylate reductase: VFPPC_04246, VFPPC_07795.
Step 9: D-Glycerate <=> 3-Phospho-D-glycerate. ATP + D-Glycerate <=> ADP + 3-Phospho-D-glycerate (R01514, EC 2.7.1.31). Catalysed by D-glycerate 3-kinase: VFPPC_08990.
Step 10: From the product of step 7: Glycine <=> Ammonia. Glycine + Tetrahydrofolate + NAD+ <=> 5,10-Methylenetetrahydrofolate + Ammonia + CO2 + NADH + H+ (R01221, EC 1.4.1.27). Catalysed by glycine cleavage system P protein (glycine dehydrogenase): VFPPC_08725; dihydrolipoyl dehydrogenase: VFPPC_08178; glycine cleavage system T protein (aminomethyltransferase): VFPPC_00688.

Reaction sequence 15 (genes listed for only part of it):
Step 1: L-Glutamyl-tRNA(Glu) <=> (S)-4-Amino-5-oxopentanoate. Reaction R04109.
Step 2: (S)-4-Amino-5-oxopentanoate <=> 5-Aminolevulinate. Reaction R02272 (VFPPC_00724), as in step 3 of reaction sequence 13.
Step 3: 5-Aminolevulinate <=> Porphobilinogen. Reaction R00036 (VFPPC_07323), as in step 2 of reaction sequence 3.
Step 4: Porphobilinogen <=> Hydroxymethylbilane. Reaction R00084 (VFPPC_06727, VFPPC_14058), as in step 3 of reaction sequence 3.
Step 5: Hydroxymethylbilane <=> Uroporphyrinogen III. Reaction R03165 (VFPPC_08167), as in step 4 of reaction sequence 3.
Step 6: Uroporphyrinogen III <=> Precorrin 2. 2 S-Adenosyl-L-methionine + Uroporphyrinogen III <=> 2 S-Adenosyl-L-homocysteine + Precorrin 2 (R03194, EC 2.1.1.107). Catalysed by uroporphyrin-III C-methyltransferase: VFPPC_08629.
Step 7: Precorrin 2 <=> Sirohydrochlorin. Precorrin 2 + NAD+ <=> Sirohydrochlorin + NADH + H+ (R03947, EC 1.3.1.76). Catalysed by precorrin-2 dehydrogenase / sirohydrochlorin ferrochelatase: VFPPC_07187.
Step 8: Sirohydrochlorin <=> Siroheme. Siroheme + 2 H+ <=> Fe2+ + Sirohydrochlorin (R02864, EC 4.99.1.4). Catalysed by precorrin-2 dehydrogenase / sirohydrochlorin ferrochelatase: VFPPC_07187.

Reaction sequence 16 (genes listed for only part of it):
Step 1: GTP <=> 2,5-Diamino-6-(5-phospho-D-ribosylamino)pyrimidin-4(3H)-one. GTP + 4 H2O <=> Formate + 2,5-Diamino-6-(5-phospho-D-ribosylamino)pyrimidin-4(3H)-one + 2 Orthophosphate (R00425, EC 3.5.4.25). Catalysed by GTP cyclohydrolase II: VFPPC_09294.
Step 2: 2,5-Diamino-6-(5-phospho-D-ribosylamino)pyrimidin-4(3H)-one <=> 5-Amino-6-(5'-phosphoribosylamino)uracil. Reaction R03459.
Step 3: 5-Amino-6-(5'-phosphoribosylamino)uracil <=> 5-Amino-6-(5'-phospho-D-ribitylamino)uracil. Reaction R03458.
Step 4: 5-Amino-6-(5'-phospho-D-ribitylamino)uracil <=> 5-Amino-6-(1-D-ribitylamino)uracil. Reaction R07280.
Step 5: New starting compound: D-Ribulose 5-phosphate <=> L-3,4-Dihydroxybutan-2-one 4-phosphate. D-Ribulose 5-phosphate <=> L-3,4-Dihydroxybutan-2-one 4-phosphate + Formate (R07281, EC 4.1.99.12). Catalysed by 3,4-dihydroxy 2-butanone 4-phosphate synthase: VFPPC_13079.
Step 6: 5-Amino-6-(1-D-ribitylamino)uracil + L-3,4-Dihydroxybutan-2-one 4-phosphate <=> 6,7-Dimethyl-8-(D-ribityl)lumazine. 5-Amino-6-(1-D-ribitylamino)uracil + L-3,4-Dihydroxybutan-2-one 4-phosphate <=> 6,7-Dimethyl-8-(D-ribityl)lumazine + 2 H2O + Orthophosphate (R04457, EC 2.5.1.78). Catalysed by 6,7-dimethyl-8-ribityllumazine synthase: VFPPC_12867.
Step 7: 6,7-Dimethyl-8-(D-ribityl)lumazine <=> Riboflavin. 2 6,7-Dimethyl-8-(D-ribityl)lumazine <=> Riboflavin + 5-Amino-6-(1-D-ribitylamino)uracil (R00066, EC 2.5.1.9). Catalysed by riboflavin synthase: VFPPC_15196.
Step 8: Riboflavin <=> FMN. ATP + Riboflavin <=> ADP + FMN (R00549, EC 2.7.1.26). Catalysed by riboflavin kinase: VFPPC_13097.
Step 9: FMN <=> FAD. ATP + FMN <=> Diphosphate + FAD (R00161, EC 2.7.7.2). Catalysed by FAD synthetase: VFPPC_07011.

Reaction sequence 17:
Step 1: L-Valine <=> 3-Methyl-2-oxobutanoic acid. Reaction R01214 (VFPPC_00078, VFPPC_01593, VFPPC_03820, VFPPC_07495, VFPPC_09280), as in step 5 of reaction sequence 1.
Step 2: 3-Methyl-2-oxobutanoic acid <=> 2-Dehydropantoate. 5,10-Methylenetetrahydrofolate + 3-Methyl-2-oxobutanoic acid + H2O <=> Tetrahydrofolate + 2-Dehydropantoate (R01226, EC 2.1.2.11). Catalysed by 3-methyl-2-oxobutanoate hydroxymethyltransferase: VFPPC_01623.
Step 3: 2-Dehydropantoate <=> (R)-Pantoate. (R)-Pantoate + NADP+ <=> 2-Dehydropantoate + NADPH + H+ (R02472, EC 1.1.1.169). Catalysed by 2-dehydropantoate 2-reductase: VFPPC_04902, VFPPC_07029, VFPPC_07496.
Step 4: New starting compound: L-Aspartate <=> beta-Alanine. L-Aspartate <=> beta-Alanine + CO2 (R00489, EC 4.1.1.15). Catalysed by glutamate decarboxylase: VFPPC_04822, VFPPC_08022, VFPPC_13205.
Step 5: (R)-Pantoate + beta-Alanine <=> Pantothenate. ATP + (R)-Pantoate + beta-Alanine <=> AMP + Diphosphate + Pantothenate (R02473, EC 6.3.2.1). Catalysed by pantoate--beta-alanine ligase: VFPPC_07154.

Reaction sequence 18 (genes listed for only part of it):
Step 1: Ammonia <=> L-Glutamine. ATP + L-Glutamate + Ammonia <=> ADP + Orthophosphate + L-Glutamine (R00253, EC 6.3.1.2). Catalysed by glutamine synthetase: VFPPC_03096, VFPPC_09978.
Step 2: L-Glutamine <=> Carbamoyl phosphate. 2 ATP + L-Glutamine + HCO3- + H2O <=> 2 ADP + Orthophosphate + L-Glutamate + Carbamoyl phosphate (R00575, EC 6.3.5.5). Catalysed by carbamoyl-phosphate synthase large subunit: VFPPC_09172; carbamoyl-phosphate synthase small subunit: VFPPC_03716; carbamoyl-phosphate synthase / aspartate carbamoyltransferase: VFPPC_09022.
Step 3: Carbamoyl phosphate <=> L-Citrulline. Carbamoyl phosphate + L-Ornithine <=> Orthophosphate + L-Citrulline (R01398, EC 2.1.3.3). Catalysed by ornithine carbamoyltransferase: VFPPC_12893.
Step 4: L-Citrulline <=> N-(L-Arginino)succinate. ATP + L-Citrulline + L-Aspartate <=> AMP + Diphosphate + N-(L-Arginino)succinate (R01954, EC 6.3.4.5). Catalysed by argininosuccinate synthase: VFPPC_00965, VFPPC_14247.
Step 5: N-(L-Arginino)succinate <=> L-Arginine. N-(L-Arginino)succinate <=> Fumarate + L-Arginine (R01086, EC 4.3.2.1). Catalysed by argininosuccinate lyase: VFPPC_04268, VFPPC_07190.
Step 6: L-Arginine <=> CO2 + Ammonia. Reaction R13308.

Reaction sequence 19:
Step 1: Chorismate <=> Prephenate. Reaction R01715 (VFPPC_03855), as in step 1 of reaction sequence 10.

Name of this pathway: Biosynthesis of secondary metabolites - Pochonia chlamydosporia
KEGG pathway pchm01110
Class: Pathway map
